One subsystem of AGORA2 Succiniclasticum ruminis DSM 9236, a genome-scale metabolic model of Succiniclasticum ruminis DSM 9236, version 2.01: 5 reactions and 9 genes.

- 2-Demethylmenaquinol 8 + Fumarate => 2-Demethylmenaquinone 8 + Succinate in the cytosol. fumarate reductase (EC 1.3.99.1), no gene assigned.
- ATP + Coenzyme A + Succinate <=> ADP + hydrogenphosphate + Succinyl-CoA in the cytosol. succinyl-CoA synthetase (ADP-forming) (EC 6.2.1.5), encoded by BM159_RS03090 and BM159_RS03095.
- Carbon dioxide + Reduced ferredoxin + Succinyl-CoA <=> 2-Oxoglutarate + Coenzyme A + Oxidized ferredoxin + proton in the cytosol. 2-oxoglutarate synthase (rev) (EC 1.2.7.3), encoded by BM159_RS09900 or BM159_RS09910 or BM159_RS09905 or BM159_RS09895.
- Fumarate + Water <=> L-malate in the cytosol. Fumarase (EC 4.2.1.2), encoded by BM159_RS07325 or BM159_RS07330.
- ATP + Oxaloacetate <=> ADP + Carbon dioxide + Phosphoenolpyruvate in the cytosol. phosphoenolpyruvate carboxykinase (EC 4.1.1.49), encoded by BM159_RS03445.

Genes: BM159_RS07325, BM159_RS07330, BM159_RS09900, BM159_RS09910, BM159_RS09905, BM159_RS09895, BM159_RS03445, BM159_RS03090, BM159_RS03095

Subsystem: Citric acid cycle